One subsystem of GCF_964252575.1 (pascalaldo/bigg_models_data), a genome-scale metabolic model of an organism or community that the file does not name: 3 reactions and 2 genes.
The model file names no subsystems; reactions are grouped by the subsystem or pathway that their identifiers have in BiGG, VMH, KEGG or MetaCyc, so a group may be only a fragment of its pathway.

- L-Aspartate + Nicotinamide adenine dinucleotide => 2 H+ + Iminoaspartate + Nicotinamide adenine dinucleotide - reduced in the cytosol. L-aspartate oxidase (EC 1.4.1.21), encoded by CLOINNGCF_964252575_01860.
- L-Aspartate + Nicotinamide adenine dinucleotide phosphate => 2 H+ + Iminoaspartate + Nicotinamide adenine dinucleotide phosphate - reduced in the cytosol. L-aspartate oxidase (EC 1.4.1.21), encoded by CLOINNGCF_964252575_01860.
- H+ + Nicotinate + 5-Phospho-alpha-D-ribose 1-diphosphate <=> Nicotinate D-ribonucleotide + Diphosphate in the cytosol. NAPRTase (rev) (EC 2.4.2.11), encoded by CLOINNGCF_964252575_09260.

Genes: CLOINNGCF_964252575_01860, CLOINNGCF_964252575_09260

Subsystem: Nicotinate and nicotinamide metabolism